Citric acid cycle in Paenibacillus graminis
Subsystem of Paenibacillus_graminis_C4D1M (opencobra/cobratoolbox), a genome-scale metabolic model of Paenibacillus graminis. It holds 20 reactions and 27 genes.

- ATP + CoA + Citrate → ADP + phosphate + Acetyl-CoA + Oxaloacetate in the cytosol. ATP-Citrate lyase (EC 2.3.3.8, 4.1.3.6), encoded by g.1267.peg.3124.
- H+ + CoA + Citrate ⇌ H2O + Acetyl-CoA + Oxaloacetate in the cytosol. Oxaloacetate synthase, reversible, encoded by g.1267.peg.6222 or (g.1267.peg.5804 or g.1267.peg.547).
- NAD+ + (S)-malate(2-) ⇌ H+ + NADH + Oxaloacetate in the cytosol. malate dehydrogenase (EC 1.1.1.299, 1.1.1.37), encoded by (g.1267.peg.6783 or g.1267.peg.2221) or (g.1267.peg.2221 or g.1267.peg.6783).
- Oxaloacetate + ITP(3-) → CO2 + Phosphoenolpyruvate + IDP(3-) in the cytosol. ITP oxaloacetate carboxy lyase adding ITP phosphoenolpyruvate forming, irreversible, encoded by g.1267.peg.2356.
- Citrate ⇌ Isocitrate in the cytosol. aconitase (EC 4.2.1.3), encoded by unknown genes and (g.1267.peg.3990 or g.1267.peg.6255) and g.1267.peg.6255.
- H2O + cis-Aconitate ⇌ Isocitrate in the cytosol. aconitase (half-reaction B, Isocitrate hydro-lyase) (EC 4.2.1.3), encoded by g.1267.peg.6255 and (g.1267.peg.6255 or g.1267.peg.3990).
- Isocitrate → glyoxylate + Succinate in the cytosol. Isocitrate lyase (EC 4.1.3.1), encoded by g.1267.peg.6833.
- FAD + Succinate ⇌ FADH2 + Fumarate in the cytosol. succinate dehydrogenase (EC 1.3.5.1), encoded by (g.1267.peg.6493 or g.1267.peg.720) or (g.1267.peg.150 or g.1267.peg.6106) or ((g.1267.peg.315 or g.1267.peg.6207) and (g.1267.peg.6750 or g.1267.peg.418) and unknown gene).
- Fumarate + Menaquinol 8 → Menaquinone 8 + Succinate in the cytosol. fumarate reductase, encoded by (g.1267.peg.6207 or g.1267.peg.315) or unknown genes and (g.1267.peg.150 or g.1267.peg.6106) and unknown genes and (g.1267.peg.720 or g.1267.peg.6493)) or ((g.1267.peg.6750 or g.1267.peg.418) and (g.1267.peg.315 or g.1267.peg.6207)).
- Succinate + Ubiquinone-8 → Fumarate + Ubiquinol-8 in the cytosol. succinate dehydrogenase (irreversible), encoded by (g.1267.peg.315 or g.1267.peg.6207) or ((g.1267.peg.6493 or g.1267.peg.720) and unknown genes and (g.1267.peg.150 or g.1267.peg.6106) and unknown genes or ((g.1267.peg.6750 or g.1267.peg.418) and (g.1267.peg.6207 or g.1267.peg.315)).
- Fumarate + 2-Demethylmenaquinol 8 → 2-Demethylmenaquinone 8 + Succinate in the cytosol. fumarate reductase (EC 1.3.99.1), encoded by (g.1267.peg.6207 or g.1267.peg.315) or unknown genes and (g.1267.peg.6106 or g.1267.peg.150) and unknown genes and (g.1267.peg.720 or g.1267.peg.6493)) or ((g.1267.peg.6207 or g.1267.peg.315) and (g.1267.peg.6750 or g.1267.peg.418)).
- ATP + CoA + Succinate ⇌ ADP + phosphate + Succinyl-CoA in the cytosol. succinyl-CoA synthetase (ADP-forming) (EC 6.2.1.5), encoded by g.1267.peg.2904 and g.1267.peg.2732.
- Succinyl-CoA + dihydrolipoamide → CoA + S-Succinyldihydrolipoamide in the cytosol. succinyl-CoA:enzyme N6-(dihydrolipoyl)lysine S-succinyltransferase, irreversible, encoded by g.1267.peg.6654.
- lipoamide + 3-Carboxy-1-hydroxypropyl-ThPP ⇌ Thiamine diphosphate + S-Succinyldihydrolipoamide in the cytosol. 3-Carboxy-1-hydroxypropyl-ThPP:lipoamide, encoded by g.1267.peg.2160 or g.1267.peg.3227.
- H+ + 2-Oxoglutarate + Thiamine diphosphate → CO2 + 3-Carboxy-1-hydroxypropyl-ThPP in the cytosol. 2-oxoglutarate dehydrogenase, encoded by g.1267.peg.2160 or g.1267.peg.3227.
- Fumarate + Ubiquinol-8 → Succinate + Ubiquinone-8 in the cytosol. fumarate reductase, no gene assigned.
- H2O + Fumarate ⇌ (S)-malate(2-) in the cytosol. fumarase (EC 4.2.1.2), encoded by g.1267.peg.4093 or (g.1267.peg.1588 or g.1267.peg.6373).
- Citrate ⇌ H2O + cis-Aconitate in the cytosol. aconitase (half-reaction A, Citrate hydro-lyase) (EC 4.2.1.3), encoded by (g.1267.peg.6255 or g.1267.peg.3990) and g.1267.peg.6255.
- Citrate → acetate + Oxaloacetate in the cytosol. Citrate lyase (EC 4.1.3.6), encoded by g.1267.peg.6244.
- FADH2 + Ubiquinone-8 ⇌ FAD + Ubiquinol-8 in the cytosol. succinate dehyrdogenase, encoded by ((g.1267.peg.6207 or g.1267.peg.315) and (g.1267.peg.418 or g.1267.peg.6750)) or (g.1267.peg.6493 or g.1267.peg.720) or (g.1267.peg.6106 or g.1267.peg.150).